One subsystem of Path2Models BMID000000140446, a genome-scale metabolic model of Anaeromyxobacter sp. (strain Fw109-5): 1 reaction and 4 genes.
The model assigns no subsystems; reactions are grouped by the KEGG pathway of their KEGG reaction, so a group may be only a fragment of its pathway. Arrows are two-way because the pipeline did not curate directions.

1. R08034, EC 1.12.7.2, 1.12.99.6, 1.2.7.1, 1.2.7.4, 1.2.99.2, 2.1.1.245
   2,4-Diamino-6-nitrotoluene <-> 2,4-Diamino-6-hydroxylaminotoluene  (intracellular)
   Genes: Anae109_0523 or Anae109_0526 or Anae109_3520 or Anae109_3523

Genes: Anae109_0523, Anae109_0526, Anae109_3520, Anae109_3523

Subsystem: Nitrotoluene degradation